NP_bin_35_pep (JianfengLiu1/Biohydrogen_GEMs_iMeta): Alternate Carbon Metabolism
Organism: an organism or community that the file does not name
68 reactions and 45 genes.
The model file names no subsystems; reactions are grouped by the subsystem or pathway that their identifiers have in BiGG, VMH, KEGG or MetaCyc, so a group may be only a fragment of its pathway.

1. S-Propane-1,2-diol facilitated transport
   (S)-Propane-1,2-diol [extracellular space] ⇌ (S)-Propane-1,2-diol [cytosol]

2. 1,3-propanediol dehydrogenase
   3-Hydroxypropanal + H+ + NADPH ⇌ 1,3-Propanediol + NADP+  (cytosol)
   Genes: NP_bin_35_GM002288

3. 5-keto-D-gluconate 5-reductase
   D-Gluconate + NAD+ ⇌ 5-Dehydro-D-gluconate + H+ + NADH  (cytosol)
   Genes: NP_bin_35_GM000441

4. Acetyl-CoA:acetoacetyl-CoA transferase, EC 2.8.3.8, 2.8.3.9
   Acetoacetate + Acetyl-CoA → Acetoacetyl-CoA + Acetate  (cytosol)
   Genes: NP_bin_35_GM002050

5. Alcohol dehydrogenase (glycerol), EC 1.1.1.21, 1.1.1.72
   D-Glyceraldehyde + H+ + NADH ⇌ Glycerol + NAD+  (cytosol)
   Genes: NP_bin_35_GM001927 or NP_bin_35_GM002111

6. Glycerol kinase, EC 2.7.1.30
   ATP + Glycerol → ADP + Glycerol 3-phosphate + H+  (cytosol)
   Genes: NP_bin_35_GM001357

7. Glycerol-3-phosphate dehydrogenase (NADP), EC 1.1.1.94
   Glycerol 3-phosphate + NADP+ ⇌ Dihydroxyacetone phosphate + H+ + NADPH  (cytosol)
   Genes: NP_bin_35_GM001175

8. Rhamnulose-1-phosphate aldolase, EC 4.1.2.19
   L-Rhamnulose 1-phosphate ⇌ Dihydroxyacetone phosphate + L-Lactaldehyde  (cytosol)

9. Tagatose-bisphosphate aldolase, EC 4.1.2.40
   D-Tagatose 1,6-biphosphate ⇌ Dihydroxyacetone phosphate + Glyceraldehyde 3-phosphate  (cytosol)

10. Glycerol-3-phosphatase, EC 3.1.3.2, 3.1.3.21
   Glycerol 3-phosphate + H2O → Glycerol + Phosphate  (cytosol)

11. N-acetyl-D-mannosamine kinase, EC 2.7.1.60
   N-Acetyl-D-mannosamine + ATP → N-Acetyl-D-mannosamine 6-phosphate + ADP + H+  (cytosol)
   Genes: NP_bin_35_GM001601

12. N-acetylmannosamine 6-phosphate epimerase, EC 5.1.3.9
   N-Acetyl-D-mannosamine 6-phosphate ⇌ N-Acetyl-D-glucosamine 6-phosphate  (cytosol)

13. L-arabinose isomerase, EC 5.3.1.4, 5.3.1.5
   L-Arabinose ⇌ L-Ribulose  (cytosol)

14. L-ribulokinase (L-ribulose), EC 2.7.1.16
   ATP + L-Ribulose → ADP + H+ + L-Ribulose 5-phosphate  (cytosol)
   Genes: NP_bin_35_GM001619

15. L-ribulose-phosphate 4-epimerase, EC 5.1.3.4
   L-Ribulose 5-phosphate ⇌ D-Xylulose 5-phosphate  (cytosol)
   Genes: NP_bin_35_GM000716

16. 3,5-cyclic-nucleotide phosphodiesterase
   Cyclic diguanosine monophosphate + H2O → 5-Phosphoguanylyl(3->5)guanosine + H+  (cytosol)
   Genes: NP_bin_35_GM001686 or NP_bin_35_GM001692 or NP_bin_35_GM001791 or NP_bin_35_GM002070

17. Deoxyribokinase, EC 2.7.1.15
   ATP + Deoxyribose → 2-Deoxy-D-ribose 5-phosphate + ADP + H+  (cytosol)
   Genes: NP_bin_35_GM001202

18. Deoxyribose-phosphate aldolase, EC 4.1.2.4
   2-Deoxy-D-ribose 5-phosphate → Acetaldehyde + Glyceraldehyde 3-phosphate  (cytosol)
   Genes: NP_bin_35_GM002191

19. Aldehyde dehydrogenase (acetaldehyde, NADP), EC 1.2.1.-, 1.2.1.4, 1.2.1.5
   Acetaldehyde + H2O + NADP+ → Acetate + 2 H+ + NADPH  (cytosol)
   Genes: NP_bin_35_GM002288

20. Phosphopentomutase 2 (deoxyribose), EC 5.4.2.7
   2-Deoxy-D-ribose 1-phosphate ⇌ 2-Deoxy-D-ribose 5-phosphate  (cytosol)
   Genes: NP_bin_35_GM001057

21. D-fructose 1-phosphate phosphatase
   D-Fructose 1-phosphate + H2O → D-Fructose + Phosphate  (cytosol)
   Genes: NP_bin_35_GM000576

22. Hexokinase (D-fructose:ATP), EC 2.7.1.1, 2.7.1.4
   ATP + D-Fructose → ADP + D-Fructose 6-phosphate + H+  (cytosol)
   Genes: NP_bin_35_GM002268

23. D-fructose 6-phosphate phosphatase
   D-Fructose 6-phosphate + H2O → D-Fructose + Phosphate  (cytosol)
   Genes: NP_bin_35_GM000576

24. Mannitol-1-phosphate 5-dehydrogenase, EC 1.1.1.17
   D-Mannitol 1-phosphate + NAD+ ⇌ D-Fructose 6-phosphate + H+ + NADH  (cytosol)
   Genes: NP_bin_35_GM001602

25. Mannose-6-phosphate isomerase, EC 5.3.1.8
   D-Mannose 6-phosphate ⇌ D-Fructose 6-phosphate  (cytosol)
   Genes: NP_bin_35_GM000636

26. A-galactosidase (melibiose), EC 3.2.1.22
   H2O + Melibiose → D-Galactose + D-Glucose  (cytosol)
   Genes: NP_bin_35_GM002141

27. Galactokinase, EC 2.7.1.6
   ATP + D-Galactose ⇌ ADP + Alpha-D-Galactose 1-phosphate + H+  (cytosol)
   Genes: NP_bin_35_GM000133

28. Galactitol-1-phosphate dehydrogenase, EC 1.1.1.251
   Galactitol 1-phosphate + NAD+ ⇌ H+ + NADH + D-Tagatose 6-phosphate  (cytosol)
   Genes: NP_bin_35_GM002181 or NP_bin_35_GM002303

29. Phosphofructokinase, EC 2.7.1.11, 2.7.1.144, 2.7.1.56
   ATP + D-Tagatose 6-phosphate → ADP + H+ + D-Tagatose 1,6-biphosphate  (cytosol)
   Genes: NP_bin_35_GM001965

30. Glucuronate isomerase (D-glucuronate), EC 5.3.1.12
   D-Glucuronate ⇌ D-Fructuronate  (cytosol)
   Genes: NP_bin_35_GM001127

31. Mannonate oxidoreductase, EC 1.1.1.57
   D-Mannonate + NAD+ ⇌ D-Fructuronate + H+ + NADH  (cytosol)
   Genes: NP_bin_35_GM001217

32. Glucuronate isomerase (D-galacturonate), EC 5.3.1.12
   D-Galacturonate ⇌ D-Tagaturonate  (cytosol)
   Genes: NP_bin_35_GM001127

33. Hydroxypyruvate isomerase, EC 5.3.1.22
   Hydroxypyruvate ⇌ 2-Hydroxy-3-oxopropanoate  (cytosol)

34. Tartronate semialdehyde reductase, EC 1.1.1.60
   2-Hydroxy-3-oxopropanoate + H+ + NADH ⇌ (R)-Glycerate + NAD+  (cytosol)
   Genes: NP_bin_35_GM002302

35. Hydroxypyruvate reductase (NADH), EC 1.1.1.26, 1.1.1.29, 1.1.1.81
   H+ + Hydroxypyruvate + NADH → (R)-Glycerate + NAD+  (cytosol)
   Genes: NP_bin_35_GM000271 or NP_bin_35_GM001842

36. B-galactosidase, EC 3.2.1.108, 3.2.1.23
   H2O + Lactose → D-Galactose + D-Glucose  (periplasm)
   Genes: NP_bin_35_GM002612

37. Methylmalonyl-CoA decarboxylase, EC 4.1.1.41, 4.1.1.9
   H+ + (S)-Methylmalonyl-CoA → CO2 + Propanoyl-CoA  (cytosol)

38. Phosphate acetyltransferase, EC 2.3.1.222, 2.3.1.8
   Phosphate + Propanoyl-CoA → CoA + Propanoyl phosphate  (cytosol)

39. Propionate kinase, EC 2.7.2.15
   ADP + Propanoyl phosphate ⇌ ATP + Propionate (n-C3:0)  (cytosol)
   Genes: NP_bin_35_GM001891

40. D-mannonate hydrolyase, EC 4.2.1.8
   D-Mannonate → 2-Dehydro-3-deoxy-D-gluconate + H2O  (cytosol)
   Genes: NP_bin_35_GM001798

41. 2-dehydro-3-deoxygluconokinase, EC 2.7.1.178, 2.7.1.45
   2-Dehydro-3-deoxy-D-gluconate + ATP → 2-Dehydro-3-deoxy-D-gluconate 6-phosphate + ADP + H+  (cytosol)
   Genes: NP_bin_35_GM001526

42. Phenylacetate-CoA ligase, EC 6.2.1.30
   ATP + CoA + Phenylacetic acid → AMP + Phenylacetyl-CoA + Diphosphate  (cytosol)
   Genes: NP_bin_35_GM000151 or NP_bin_35_GM001548

43. Phosphomannomutase, EC 5.4.2.8
   D-Mannose 1-phosphate ⇌ D-Mannose 6-phosphate  (cytosol)
   Genes: NP_bin_35_GM001689

44. Mannose 6-phosphate phosphatase
   H2O + D-Mannose 6-phosphate → D-Mannose + Phosphate  (cytosol)
   Genes: NP_bin_35_GM000576

45. Hexokinase (D-mannose:ATP), EC 2.7.1.1, 2.7.1.7
   ATP + D-Mannose → ADP + H+ + D-Mannose 6-phosphate  (cytosol)

46. Propane-1,2-diol:NADP+ 1-oxidoreductase, EC 1.1.1
   H+ + D-Lactaldehyde + NADPH → (R)-Propane-1,2-diol + NADP+  (cytosol)
   Genes: NP_bin_35_GM001108

47. Phosphopentomutase, EC 5.4.2.2, 5.4.2.7
   Alpha-D-Ribose 1-phosphate ⇌ Alpha-D-Ribose 5-phosphate  (cytosol)
   Genes: NP_bin_35_GM001057

48. Ribose 5-phosphate phosphatase
   H2O + Alpha-D-Ribose 5-phosphate → Phosphate + D-Ribose  (cytosol)
   Genes: NP_bin_35_GM000576

49. Ribokinase, EC 2.7.1.15
   ATP + D-Ribose → ADP + H+ + Alpha-D-Ribose 5-phosphate  (cytosol)
   Genes: NP_bin_35_GM001202

50. L-rhamnose isomerase, EC 5.3.1.14
   L-Rhamnose ⇌ L-Rhamnulose  (cytosol)
   Genes: NP_bin_35_GM001105

51. Rhamnulokinase, EC 2.7.1.5
   ATP + L-Rhamnulose → ADP + H+ + L-Rhamnulose 1-phosphate  (cytosol)
   Genes: NP_bin_35_GM001396

52. Sucrose hydrolyzing enzyme, EC 2.4.1.10, 2.4.1.4, 2.4.1.9, 3.2.1.10, 3.2.1.20, 3.2.1.26, 3.2.1.48
   H2O + Sucrose → D-Fructose + D-Glucose  (cytosol)
   Genes: NP_bin_35_GM002090

53. Taurine dioxygenase, EC 1.14.11.17
   2-Oxoglutarate + O2 + Taurine → Aminoacetaldehyde + CO2 + H+ + Sulfite + Succinate  (cytosol)

54. UDPglucose 4-epimerase, EC 5.1.3.2
   UDPglucose ⇌ UDPgalactose  (cytosol)
   Genes: NP_bin_35_GM000391

55. Amylomaltase (maltotriose), EC 2.4.1.25
   Maltose + Maltotriose → D-Glucose + Maltotetraose  (cytosol)
   Genes: NP_bin_35_GM000471

56. Amylomaltase (maltotetraose), EC 2.4.1.25
   Maltose + Maltotetraose → D-Glucose + Maltopentaose  (cytosol)
   Genes: NP_bin_35_GM000471

57. Amylomaltase (maltopentaose), EC 2.4.1.25
   Maltose + Maltopentaose → D-Glucose + Maltohexaose  (cytosol)
   Genes: NP_bin_35_GM000471

58. Amylomaltase (maltohexaose), EC 2.4.1.25
   Maltose + Maltohexaose → D-Glucose + Maltoheptaose  (cytosol)
   Genes: NP_bin_35_GM000471

59. Maltodextrin glucosidase (maltoheptaose), EC 3.2.1.20
   H2O + Maltoheptaose → D-Glucose + Maltohexaose  (cytosol)
   Genes: NP_bin_35_GM002090

60. Maltodextrin glucosidase (maltohexaose), EC 3.2.1.20
   H2O + Maltohexaose → D-Glucose + Maltopentaose  (cytosol)
   Genes: NP_bin_35_GM002090

61. Maltodextrin glucosidase (maltopentaose), EC 3.2.1.20, 3.2.1.74
   H2O + Maltopentaose → D-Glucose + Maltotetraose  (cytosol)
   Genes: NP_bin_35_GM002090

62. Maltodextrin glucosidase (maltotetraose)
   H2O + Maltotetraose → D-Glucose + Maltotriose  (cytosol)
   Genes: NP_bin_35_GM002090

63. Maltodextrin glucosidase (maltotriose), EC 3.2.1.20
   H2O + Maltotriose → D-Glucose + Maltose  (cytosol)
   Genes: NP_bin_35_GM002090

64. Maltodextrin phosphorylase (maltopentaose), EC 2.4.1.1
   Maltopentaose + Phosphate ⇌ D-Glucose 1-phosphate + Maltotetraose  (cytosol)
   Genes: NP_bin_35_GM000470

65. Maltodextrin phosphorylase (maltohexaose), EC 2.4.1.1
   Maltohexaose + Phosphate ⇌ D-Glucose 1-phosphate + Maltopentaose  (cytosol)
   Genes: NP_bin_35_GM000470

66. Maltodextrin phosphorylase (maltoheptaose), EC 2.4.1.1
   Maltoheptaose + Phosphate ⇌ D-Glucose 1-phosphate + Maltohexaose  (cytosol)
   Genes: NP_bin_35_GM000470

67. Trehalose-6-phosphate hydrolase, EC 3.2.1.122, 3.2.1.93
   H2O + Alpha,alpha'-Trehalose 6-phosphate → D-Glucose 6-phosphate + D-Glucose  (cytosol)
   Genes: NP_bin_35_GM002090

68. Alpha,alpha-trehalose-phosphate synthase (UDP-forming), EC 2.4.1.15
   D-Glucose 6-phosphate + UDPglucose → H+ + Alpha,alpha'-Trehalose 6-phosphate + UDP  (cytosol)

Genes: NP_bin_35_GM002288, NP_bin_35_GM000441, NP_bin_35_GM002050, NP_bin_35_GM001927, NP_bin_35_GM002111, NP_bin_35_GM000471, NP_bin_35_GM001601, NP_bin_35_GM001686, NP_bin_35_GM001692, NP_bin_35_GM001791, NP_bin_35_GM002070, NP_bin_35_GM001526, NP_bin_35_GM001202, NP_bin_35_GM002191, NP_bin_35_GM000576, NP_bin_35_GM001175, NP_bin_35_GM000133, NP_bin_35_GM002141, NP_bin_35_GM002181, NP_bin_35_GM002303, NP_bin_35_GM001357, NP_bin_35_GM001127, NP_bin_35_GM002268, NP_bin_35_GM000271, NP_bin_35_GM001842, NP_bin_35_GM002612, NP_bin_35_GM001602, NP_bin_35_GM000636, NP_bin_35_GM001217, NP_bin_35_GM002090, NP_bin_35_GM000470, NP_bin_35_GM001798, NP_bin_35_GM000151, NP_bin_35_GM001548, NP_bin_35_GM001965, NP_bin_35_GM001689, NP_bin_35_GM001891, NP_bin_35_GM001108, NP_bin_35_GM001057, NP_bin_35_GM001619, NP_bin_35_GM000716, NP_bin_35_GM001105, NP_bin_35_GM001396, NP_bin_35_GM002302, NP_bin_35_GM000391